A KEGG organism pathway
Organism: Campylobacter coli RM4661 (Prokaryotes > Bacteria > Campylobacterota > Campylobacter)
Genes are placed on KEGG's reference pathway by orthology. The organism may not use every step.

## Reactions
* UDP-N-acetyl-alpha-D-glucosamine => UDP-N-acetyl-3-(1-carboxyvinyl)-D-glucosamine. Phosphoenolpyruvate + UDP-N-acetyl-alpha-D-glucosamine <=> UDP-N-acetyl-3-(1-carboxyvinyl)-D-glucosamine + Orthophosphate (R00660, EC 2.5.1.7). Catalysed by UDP-N-acetylglucosamine 1-carboxyvinyltransferase: YSS_04695.
* UDP-N-acetyl-3-(1-carboxyvinyl)-D-glucosamine => UDP-N-acetylmuramate. UDP-N-acetylmuramate + NAD+ <=> UDP-N-acetyl-3-(1-carboxyvinyl)-D-glucosamine + NADH + H+ (R03191, EC 1.3.1.98). Catalysed by UDP-N-acetylmuramate dehydrogenase: murB (YSS_09540).
* UDP-N-acetylmuramate => UDP-N-acetylmuramoyl-L-alanine. ATP + UDP-N-acetylmuramate + L-Alanine <=> ADP + Orthophosphate + UDP-N-acetylmuramoyl-L-alanine (R03193, EC 6.3.2.8). Catalysed by UDP-N-acetylmuramate--alanine ligase: YSS_05700.
* UDP-N-acetylmuramoyl-L-alanine => UDP-N-acetylmuramoyl-L-alanyl-D-glutamate. ATP + UDP-N-acetylmuramoyl-L-alanine + D-Glutamate <=> ADP + Orthophosphate + UDP-N-acetylmuramoyl-L-alanyl-D-glutamate (R02783, EC 6.3.2.9). Catalysed by UDP-N-acetylmuramoylalanine--D-glutamate ligase: murD (YSS_01955).
* UDP-N-acetylmuramoyl-L-alanyl-gamma-D-glutamyl-L-lysine + D-Alanyl-D-alanine => UDPMurNAc(oyl-L-Ala-D-gamma-Glu-L-Lys-D-Ala-D-Ala). ATP + UDP-N-acetylmuramoyl-L-alanyl-gamma-D-glutamyl-L-lysine + D-Alanyl-D-alanine <=> ADP + Orthophosphate + UDPMurNAc(oyl-L-Ala-D-gamma-Glu-L-Lys-D-Ala-D-Ala) (R04573, EC 6.3.2.10). Catalysed by UDP-N-acetylmuramoyl-tripeptide--D-alanyl-D-alanine ligase: YSS_03980.
* UDPMurNAc(oyl-L-Ala-D-gamma-Glu-L-Lys-D-Ala-D-Ala) + di-trans,poly-cis-Undecaprenyl phosphate => MurAc(oyl-L-Ala-D-gamma-Glu-L-Lys-D-Ala-D-Ala)-diphospho-undecaprenol. UDPMurNAc(oyl-L-Ala-D-gamma-Glu-L-Lys-D-Ala-D-Ala) + di-trans,poly-cis-Undecaprenyl phosphate <=> UMP + MurAc(oyl-L-Ala-D-gamma-Glu-L-Lys-D-Ala-D-Ala)-diphospho-undecaprenol (R05629, EC 2.7.8.13). Catalysed by phospho-N-acetylmuramoyl-pentapeptide-transferase: YSS_01960.
* MurAc(oyl-L-Ala-D-gamma-Glu-L-Lys-D-Ala-D-Ala)-diphospho-undecaprenol => Undecaprenyl-diphospho-N-acetylmuramoyl-(N-acetylglucosamine)-L-alanyl-gamma-D-glutamyl-L-lysyl-D-alanyl-D-alanine. MurAc(oyl-L-Ala-D-gamma-Glu-L-Lys-D-Ala-D-Ala)-diphospho-undecaprenol + UDP-N-acetyl-alpha-D-glucosamine <=> Undecaprenyl-diphospho-N-acetylmuramoyl-(N-acetylglucosamine)-L-alanyl-gamma-D-glutamyl-L-lysyl-D-alanyl-D-alanine + UDP (R05662, EC 2.4.1.227). Catalysed by UDP-N-acetylglucosamine--N-acetylmuramyl-(pentapeptide) pyrophosphoryl-undecaprenol N-acetylglucosamine transferase: YSS_05620.
* UDP-N-acetylmuramoyl-L-alanyl-D-glutamate => UDP-N-acetylmuramoyl-L-alanyl-gamma-D-glutamyl-meso-2,6-diaminopimelate. ATP + UDP-N-acetylmuramoyl-L-alanyl-D-glutamate + meso-2,6-Diaminoheptanedioate <=> ADP + Orthophosphate + UDP-N-acetylmuramoyl-L-alanyl-gamma-D-glutamyl-meso-2,6-diaminopimelate (R02788, EC 6.3.2.13). Catalysed by UDP-N-acetylmuramoyl-L-alanyl-D-glutamate--2,6-diaminopimelate ligase: YSS_00585.
* UDP-N-acetylmuramoyl-L-alanyl-gamma-D-glutamyl-meso-2,6-diaminopimelate + D-Alanyl-D-alanine => UDP-N-acetylmuramoyl-L-alanyl-D-glutamyl-6-carboxy-L-lysyl-D-alanyl-D-alanine. ATP + UDP-N-acetylmuramoyl-L-alanyl-gamma-D-glutamyl-meso-2,6-diaminopimelate + D-Alanyl-D-alanine <=> ADP + Orthophosphate + UDP-N-acetylmuramoyl-L-alanyl-D-glutamyl-6-carboxy-L-lysyl-D-alanyl-D-alanine (R04617, EC 6.3.2.10). Catalysed by UDP-N-acetylmuramoyl-tripeptide--D-alanyl-D-alanine ligase: YSS_03980.
* UDP-N-acetylmuramoyl-L-alanyl-D-glutamyl-6-carboxy-L-lysyl-D-alanyl-D-alanine + di-trans,poly-cis-Undecaprenyl phosphate => Undecaprenyl-diphospho-N-acetylmuramoyl-L-alanyl-D-glutamyl-meso-2,6-diaminopimeloyl-D-alanyl-D-alanine. UDP-N-acetylmuramoyl-L-alanyl-D-glutamyl-6-carboxy-L-lysyl-D-alanyl-D-alanine + di-trans,poly-cis-Undecaprenyl phosphate <=> UMP + Undecaprenyl-diphospho-N-acetylmuramoyl-L-alanyl-D-glutamyl-meso-2,6-diaminopimeloyl-D-alanyl-D-alanine (R05630, EC 2.7.8.13). Catalysed by phospho-N-acetylmuramoyl-pentapeptide-transferase: YSS_01960.
* Undecaprenyl-diphospho-N-acetylmuramoyl-L-alanyl-D-glutamyl-meso-2,6-diaminopimeloyl-D-alanyl-D-alanine => Undecaprenyl-diphospho-N-acetylmuramoyl-(N-acetylglucosamine)-L-alanyl-D-glutamyl-meso-2,6-diaminopimeloyl-D-alanyl-D-alanine. Undecaprenyl-diphospho-N-acetylmuramoyl-L-alanyl-D-glutamyl-meso-2,6-diaminopimeloyl-D-alanyl-D-alanine + UDP-N-acetyl-alpha-D-glucosamine <=> Undecaprenyl-diphospho-N-acetylmuramoyl-(N-acetylglucosamine)-L-alanyl-D-glutamyl-meso-2,6-diaminopimeloyl-D-alanyl-D-alanine + UDP (R05032, EC 2.4.1.227). Catalysed by UDP-N-acetylglucosamine--N-acetylmuramyl-(pentapeptide) pyrophosphoryl-undecaprenol N-acetylglucosamine transferase: YSS_05620.
* UDP-N-acetyl-3-(1-carboxyvinyl)-D-glucosamine => UDP-N-acetylmuramate. UDP-N-acetylmuramate + NADP+ <=> UDP-N-acetyl-3-(1-carboxyvinyl)-D-glucosamine + NADPH + H+ (R03192, EC 1.3.1.98). Catalysed by UDP-N-acetylmuramate dehydrogenase: murB.
* D-Alanine <=> D-Alanyl-D-alanine. ATP + 2 D-Alanine <=> ADP + Orthophosphate + D-Alanyl-D-alanine (R01150, EC 6.3.2.4). Catalysed by D-alanine-D-alanine ligase: YSS_03995.
* trans,trans-Farnesyl diphosphate => di-trans,poly-cis-Undecaprenyl diphosphate. trans,trans-Farnesyl diphosphate + 8 Isopentenyl diphosphate <=> di-trans,poly-cis-Undecaprenyl diphosphate + 8 Diphosphate (R06447, EC 2.5.1.31). Catalysed by undecaprenyl diphosphate synthase: YSS_04120.
* di-trans,poly-cis-Undecaprenyl diphosphate => di-trans,poly-cis-Undecaprenyl phosphate. di-trans,poly-cis-Undecaprenyl diphosphate + H2O <=> di-trans,poly-cis-Undecaprenyl phosphate + Orthophosphate (R05627, EC 3.6.1.27). Catalysed by undecaprenyl-diphosphatase: YSS_08565.

## Other genes on the map
* YSS_02425: penicillin-binding protein [K03587; EC 3.4.16.4]
* YSS_05615: cell division protein FtsW [K03588; EC 2.4.99.28]
* YSS_02355: penicillin-binding protein [K05366; EC 2.4.99.28, 3.4.16.4]
* YSS_02995: penicillin-binding protein 2 [K05515; EC 3.4.16.4]
* YSS_02635: rod shape-determining protein RodA [K05837; EC 2.4.99.28]

This pathway is Peptidoglycan biosynthesis - Campylobacter coli RM4661.
KEGG pathway ccy00550
Class: Metabolism > Glycan biosynthesis and metabolism

Peptidoglycan is a macromolecule made of long aminosugar strands cross-linked by short peptides. It forms the cell wall in bacteria surrounding the cytoplasmic membrane. The glycan strands are typically comprised of repeating N-acetylglucosamine (GlcNAc) and N-acetylmuramic acid (MurNAc) disaccharides. Each MurNAc is linked to a peptide of three to five amino acid residues. Disaccharide subunits are first assembled on the cytoplasmic side of the bacterial membrane on a polyisoprenoid anchor (lipid I and II). Polymerization of disaccharide subunits by transglycosylases and cross-linking of glycan strands by transpeptidases occur on the other side of the membrane. Bacterial cell wall biosynthesis inhibitors form a major class of antibiotics.
